SRR9220187.asm1 (Gibbons-Lab/2021_microbiome_course_data): Redox Metabolism
Organism: an organism or community that the file does not name
4 reactions and 5 genes.
The model file names no subsystems; reactions are grouped by the subsystem or pathway that their identifiers have in BiGG, VMH, KEGG or MetaCyc, so a group may be only a fragment of its pathway.

- Formaldehyde + H2O + Nicotinamide adenine dinucleotide → Formate + 2 H+ + Nicotinamide adenine dinucleotide - reduced in the cytosol. Aldehyde dehydrogenase  formaldehyde  NAD (EC 1.2.1.46), encoded by k141_157_20 or k141_38_18. Rhea 16425, 16426; KEGG R00604; MetaNetX MNXR95732.
- 2 H+ [cytosol] + Menaquinol 8 [cytosol] + 0.5 O2 [cytosol] → H2O [cytosol] + 2 H+ [extracellular space] + Menaquinone 8 [cytosol]. CYTBD2, encoded by k141_93_16. MetaNetX MNXR97032.
- Carboxymycobactin T (R=8 carbon, final carbon is carboxyl group) [cytosol] + Iron (Fe3+) [extracellular space] → Iron(III) chelated carboxymycobactin T (R=8 carbon, final carbon is carboxyl group) [cytosol]. CMCBTFL, encoded by k141_140_49 and k141_163_14. MetaNetX MNXR96798.
- Iron(III) chelated carboxymycobactin T (R=8 carbon, final carbon is carboxyl group) → Carboxymycobactin T (R=8 carbon, final carbon is carboxyl group) + Iron (Fe3+) + H+ in the cytosol. CMCBTFU, encoded by k141_140_49 and k141_163_14. MetaNetX MNXR96799.